Pathway: Toluene degradation - Methanosarcina siciliae T4/M
KEGG pathway msw00623
Organism: Methanosarcina siciliae T4/M (Prokaryotes > Archaea > Methanobacteriota > Methanosarcina)
Genes are placed on KEGG's reference pathway by orthology. The organism may not use every step.
Class: Metabolism > Xenobiotics biodegradation and metabolism

Reactions:
- 3-Chloro-2-methyldienelactone => 3-Chloro-2-methylmaleylacetate. 3-Chloro-2-methyldienelactone + H2O <=> 3-Chloro-2-methylmaleylacetate (R09220, EC 3.1.1.45). Catalysed by carboxymethylenebutenolidase: MSSIT_1973.
- 2-Chloro-5-methyl-cis-dienelactone => 2-Chloro-5-methylmaleylacetate. 2-Chloro-5-methyl-cis-dienelactone + H2O <=> 2-Chloro-5-methylmaleylacetate (R09222, EC 3.1.1.45). Catalysed by carboxymethylenebutenolidase: MSSIT_1973.
